One subsystem of Mus musculus (SchroederLabWSU/ecMMU1868-TPS), a genome-scale metabolic model of Mus musculus: 237 reactions and 123 genes (part 2 of 2).

123. Sphinganine phosphate lyase, EC 4.1.2.27
   Ethanolamine Phosphate + Hexadecanal + 0.00993658 prot_D3YY13 -> (2S,3R)-2-Azaniumyl-3-Hydroxyoctadecyl Phosphate  (cytoplasm)
   Genes: Sgpl1
   Rhea 18593, 18594; KEGG R02464; MetaNetX MNXR104365

124. Sphinganine 1-phosphate phosphatase, EC 3.1.3.-, 3.1.3.4
   H2O + 0.0250251 prot_Q61469 + (2S,3R)-2-Azaniumyl-3-Hydroxyoctadecyl Phosphate -> Orthophosphate + Sphinganine  (cytoplasm)
   Genes: Plpp1
   Rhea 27514, 27515; KEGG R06520; MetaNetX MNXR104280

125. Dihydrosphingosine N-acyltransferase
   R Total Coenzyme A + 0.912804 prot_standard + Sphinganine -> CoA + Dihydroceramide + H+  (cytoplasm)
   MetaNetX MNXR138256

126. Sphingolipid long chain base kinase  sphinganine, EC 2.7.1.91
   ATP + 281.455 prot_A0A1B0GS43 + Sphinganine -> ADP + H+ + (2S,3R)-2-Azaniumyl-3-Hydroxyoctadecyl Phosphate  (cytoplasm)
   Genes: Sphk2
   Rhea 15465, 15466; KEGG R02976; MetaNetX MNXR104439

127. Sphinganine 1-phosphate phosphatase, EC 3.1.3.-, 3.1.3.4
   H2O + 20.3466 prot_Q3U4P6 + (2S,3R)-2-Azaniumyl-3-Hydroxyoctadecyl Phosphate -> Orthophosphate + Sphinganine  (cytoplasm)
   Genes: Sgpp1
   Rhea 27514, 27515; KEGG R06520; MetaNetX MNXR104280

128. Sphingolipid long chain base kinase  sphinganine, EC 2.7.1.91
   ATP + 88399.7 prot_O88885 + Sphinganine -> ADP + H+ + (2S,3R)-2-Azaniumyl-3-Hydroxyoctadecyl Phosphate  (cytoplasm)
   Genes: Sphk1
   Rhea 15465, 15466; KEGG R02976; MetaNetX MNXR104439

129. Sphinganine 1-phosphate phosphatase, EC 3.1.3.-, 3.1.3.4
   H2O + 0.0140882 prot_A0A1W2P7I9 + (2S,3R)-2-Azaniumyl-3-Hydroxyoctadecyl Phosphate -> Orthophosphate + Sphinganine  (cytoplasm)
   Genes: Plpp2
   Rhea 27514, 27515; KEGG R06520; MetaNetX MNXR104280

130. Sphinganine 1-phosphate phosphatase, EC 3.1.3.-, 3.1.3.4
   H2O + 0.0276334 prot_Q99JY8 + (2S,3R)-2-Azaniumyl-3-Hydroxyoctadecyl Phosphate -> Orthophosphate + Sphinganine  (cytoplasm)
   Genes: Plpp3
   Rhea 27514, 27515; KEGG R06520; MetaNetX MNXR104280

131. Sphinganine 1-phosphate phosphatase, EC 3.1.3.-, 3.1.3.4
   H2O + 6.60015 prot_Q810K3 + (2S,3R)-2-Azaniumyl-3-Hydroxyoctadecyl Phosphate -> Orthophosphate + Sphinganine  (cytoplasm)
   Genes: Sgpp2
   Rhea 27514, 27515; KEGG R06520; MetaNetX MNXR104280

132. Ceramide Glucosyltransferase
   N-Acylsphingosine + 259.701 prot_O88693 + Uridine-5'-Diphosphate-Glucose -> D-Glucosyl-N-Acylsphingosine + H+ + Uridine Diphosphate  (cytoplasm)
   Genes: Ugcg

133. Glucosylceramidase
   D-Glucosyl-N-Acylsphingosine + H2O + 0.343516 prot_A0A0G2JDK2 -> N-Acylsphingosine + D-Glucose  (cytoplasm)
   Genes: Gba1
   MetaNetX MNXR100050

134. Phosphatidate Phosphatase
   Ceramide 1-Phosphate + H2O + 0.0276334 prot_Q99JY8 -> N-Acylsphingosine + Orthophosphate  (cytoplasm)
   Genes: Plpp3

135. Phosphatidate Phosphatase
   Ceramide 1-Phosphate + H2O + 0.401493 prot_A0A0U1RP67 -> N-Acylsphingosine + Orthophosphate  (cytoplasm)
   Genes: Plpp4

136. Phosphatidate Phosphatase
   Ceramide 1-Phosphate + H2O + 1.08272 prot_D6RH34 -> N-Acylsphingosine + Orthophosphate  (cytoplasm)
   Genes: Lpin2

137. Phosphatidate Phosphatase
   Ceramide 1-Phosphate + H2O + 5.2637 prot_A0A087WQF0 -> N-Acylsphingosine + Orthophosphate  (cytoplasm)
   Genes: Plppr2

138. Phosphatidate Phosphatase
   Ceramide 1-Phosphate + H2O + 3.64298 prot_A0A0G2JGY9 -> N-Acylsphingosine + Orthophosphate  (cytoplasm)
   Genes: Plppr4

139. Phosphatidate Phosphatase
   Ceramide 1-Phosphate + H2O + 0.589334 prot_E9PVZ4 -> N-Acylsphingosine + Orthophosphate  (cytoplasm)
   Genes: Plppr3

140. Phosphatidate Phosphatase
   Ceramide 1-Phosphate + H2O + 0.0740082 prot_Q99PI4 -> N-Acylsphingosine + Orthophosphate  (cytoplasm)
   Genes: Lpin3

141. Phosphatidate Phosphatase
   Ceramide 1-Phosphate + H2O + 20.2303 prot_A0A1Y7VJ01 -> N-Acylsphingosine + Orthophosphate  (cytoplasm)
   Genes: Lpin1

142. Phosphatidate Phosphatase
   Ceramide 1-Phosphate + H2O + 0.0140882 prot_A0A1W2P7I9 -> N-Acylsphingosine + Orthophosphate  (cytoplasm)
   Genes: Plpp2

143. Phosphatidate Phosphatase
   Ceramide 1-Phosphate + H2O + 0.0203638 prot_A0A1B0GQW4 -> N-Acylsphingosine + Orthophosphate  (cytoplasm)
   Genes: Plpp5

144. Sphingomyelin Phosphodiesterase
   H2O + 0.00408347 prot_D6RGM4 + Sphingomyelin -> Choline Phosphate + N-Acylsphingosine + H+  (cytoplasm)
   Genes: Smpd2

145. Sphingomyelin Phosphodiesterase
   H2O + 0.0342329 prot_A0A338P695 + Sphingomyelin -> Choline Phosphate + N-Acylsphingosine + H+  (cytoplasm)
   Genes: Smpd4

146. Sphingomyelin Phosphodiesterase
   H2O + 0.0198408 prot_Q04519 + Sphingomyelin -> Choline Phosphate + N-Acylsphingosine + H+  (cytoplasm)
   Genes: Smpd1

147. Sphingomyelin Phosphodiesterase
   H2O + 0.0349757 prot_A0A6I8MWV7 + Sphingomyelin -> Choline Phosphate + N-Acylsphingosine + H+  (cytoplasm)
   Genes: Enpp7

148. N-acetylgalactosaminidase, beta-
   Beta-GalNac-Globoside [lysosome] + H+ [lysosome] + 0.912804 prot_standard [cytoplasm] + Uridine Diphosphate [lysosome] -> Globoside [lysosome] + Uridine-5'-Diphosphate-N-Acetyl-D-Galactosamine [lysosome]
   MetaNetX MNXR101901

149. N-acetylgalactosaminidase, alpha-
   Alpha-GalNac-Globoside [lysosome] + H+ [lysosome] + 0.804959 prot_Q9QWR8 [cytoplasm] + Uridine Diphosphate [lysosome] -> Globoside [lysosome] + Uridine-5'-Diphosphate-N-Acetyl-D-Galactosamine [lysosome]
   Genes: Naga
   MetaNetX MNXR100055

150. Sialidase, Cytosol (Neu2)
   N-Acetylneuraminosyl-D-Galactosyl-N-Acetyl-D-Galactosaminyl-(N-Acetylneuraminosyl)-D-Galactosyl-D-Glucosylceramide Dianion + H2O + 0.312201 prot_E9Q0P5 -> N-Acetylneuraminate + Ganglioside Gm1  (cytoplasm)
   Genes: Neu2

151. Sialidase, Cytosol (Neu2)
   Ganglioside Gm1 + H2O + 0.884347 prot_E9Q0P5 -> N-Acetylneuraminate + Gibberellin A1  (cytoplasm)
   Genes: Neu2

152. Sialidase, Cytosol (Neu2)
   Gt1B + H2O + 0.662189 prot_E9Q0P5 -> N-Acetylneuraminate + Gd1B  (cytoplasm)
   Genes: Neu2

153. Sialidase, Cytosol (Neu2)
   Gd1B + H2O + 0.312201 prot_E9Q0P5 -> N-Acetylneuraminate + Ganglioside Gm1  (cytoplasm)
   Genes: Neu2

154. Sialidase, Cytosol (Neu2)
   N-Acetyl-Beta-D-Galactosaminyl-(1->4)-[Alpha-N-Acetylneuraminosyl-(2->3)]-Beta-D-Galactosyl-Beta-D-Glucosyl-(1<->1)-Ceramide Anion + H2O + 0.312201 prot_E9Q0P5 -> N-Acetylneuraminate + Gibberellin A2  (cytoplasm)
   Genes: Neu2

155. Sialidase, Plasma Membrane (Neu3)
   Gd1C [extracellular] + H2O [extracellular] + 0.912804 prot_standard [cytoplasm] -> N-Acetylneuraminate [extracellular] + Gm1B [extracellular]

156. Sialidase, Plasma Membrane (Neu3)
   Gm1B [extracellular] + H2O [extracellular] + 1.14304 prot_A0ABA7IXD8 [cytoplasm] -> N-Acetylneuraminate [extracellular] + Gibberellin A1 [extracellular]
   Genes: Neu3

157. Sialidase, Plasma Membrane (Neu3)
   N-Acetylneuraminosyl-D-Galactosyl-N-Acetyl-D-Galactosaminyl-(N-Acetylneuraminosyl)-D-Galactosyl-D-Glucosylceramide Dianion [extracellular] + H2O [extracellular] + 1.14304 prot_A0ABA7IXD8 [cytoplasm] -> N-Acetylneuraminate [extracellular] + Ganglioside Gm1 [extracellular]
   Genes: Neu3

158. Sialidase, Plasma Membrane (Neu3)
   Gq1B [extracellular] + H2O [extracellular] + 5.87416 prot_A0ABA7IXD8 [cytoplasm] -> N-Acetylneuraminate [extracellular] + Gt1B [extracellular]
   Genes: Neu3

159. Sialidase, Plasma Membrane (Neu3)
   Gt1B [extracellular] + H2O [extracellular] + 5.91083 prot_A0ABA7IXD8 [cytoplasm] -> N-Acetylneuraminate [extracellular] + Gd1B [extracellular]
   Genes: Neu3

160. Sialidase, Plasma Membrane (Neu3)
   Gd1B [extracellular] + H2O [extracellular] + 1.14304 prot_A0ABA7IXD8 [cytoplasm] -> N-Acetylneuraminate [extracellular] + Ganglioside Gm1 [extracellular]
   Genes: Neu3

161. Sialidase, Plasma Membrane (Neu3)
   GalNac-Beta1->4(Neuac-Alpha2->8Neuac2->3)Gal-Beta1->4Glc-Beta1->1'Cer [extracellular] + H2O [extracellular] + 1.14304 prot_A0ABA7IXD8 [cytoplasm] -> N-Acetylneuraminate [extracellular] + N-Acetyl-Beta-D-Galactosaminyl-(1->4)-[Alpha-N-Acetylneuraminosyl-(2->3)]-Beta-D-Galactosyl-Beta-D-Glucosyl-(1<->1)-Ceramide Anion [extracellular]
   Genes: Neu3

162. Hexosaminidase A, Plasma Membrane
   N-Acetyl-Beta-D-Galactosaminyl-(1->4)-[Alpha-N-Acetylneuraminosyl-(2->3)]-Beta-D-Galactosyl-Beta-D-Glucosyl-(1<->1)-Ceramide Anion [extracellular] + H2O [extracellular] + 6.32164 prot_Q3THQ0 [cytoplasm] + 6.38221 prot_Q3TXR9 [cytoplasm] + 2.1746 prot_Q5F1Z8 [cytoplasm] -> N-Acetyl-D-Galactosamine [extracellular] + Alpha-N-Acetylneuraminosyl-(2->3)-Beta-D-Galactosyl-(1->4)-Beta-D-Glucosylceramide [extracellular]
   Genes: Hexa and Hexb and Gm2a

163. Sialidase, Plasma Membrane (Neu3)
   Alpha-N-Acetylneuraminosyl-(2->3)-Beta-D-Galactosyl-(1->4)-Beta-D-Glucosylceramide [extracellular] + H2O [extracellular] + 1.14304 prot_A0ABA7IXD8 [cytoplasm] -> N-Acetylneuraminate [extracellular] + Galactosyl Glucosyl Ceramide [extracellular]
   Genes: Neu3

164. Beta-Galactosidase, Plasma Membrane
   Galactosyl Glucosyl Ceramide [extracellular] + H2O [extracellular] + 2031.14 prot_Q3TAW7 [cytoplasm] -> D-Galactose [extracellular] + D-Glucosyl-N-Acylsphingosine [extracellular]
   Genes: Glb1

165. Beta-Glucosidase, Plasma Membrane (Gba2)
   D-Glucosyl-N-Acylsphingosine [extracellular] + H2O [extracellular] + 0.767555 prot_B1AWI3 [cytoplasm] -> N-Acylsphingosine [extracellular] + D-Glucose [extracellular]
   Genes: Gba2

166. Alpha-N-Acetylneuraminate Alpha-2, 8-Sialyltransferase
   Cytidine-5'-Monophosphate-N-Acetyl-Beta-Neuraminate [extracellular] + Alpha-N-Acetylneuraminosyl-(2->3)-Beta-D-Galactosyl-(1->4)-Beta-D-Glucosylceramide [extracellular] + 0.904392 prot_A0A087WRA0 [cytoplasm] -> Cytidine 5'-Monophosphate [extracellular] + Gd3 [extracellular] + H+ [extracellular]
   Genes: St8sia4

167. Sialidase, Plasma Membrane (Neu3)
   Gd3 [extracellular] + H2O [extracellular] + 1.14304 prot_A0ABA7IXD8 [cytoplasm] -> N-Acetylneuraminate [extracellular] + Alpha-N-Acetylneuraminosyl-(2->3)-Beta-D-Galactosyl-(1->4)-Beta-D-Glucosylceramide [extracellular]
   Genes: Neu3

168. Sialidase, Nucleus (Neu3 Or Neu1)
   N-Acetylneuraminosyl-D-Galactosyl-N-Acetyl-D-Galactosaminyl-(N-Acetylneuraminosyl)-D-Galactosyl-D-Glucosylceramide Dianion [nucleus] + H2O [nucleus] + 0.461147 prot_A0ABA7IXD8 [cytoplasm] -> N-Acetylneuraminate [nucleus] + Ganglioside Gm1 [nucleus]
   Genes: Neu3

169. Sialidase, Nucleus (Neu3 Or Neu1)
   N-Acetylneuraminosyl-D-Galactosyl-N-Acetyl-D-Galactosaminyl-(N-Acetylneuraminosyl)-D-Galactosyl-D-Glucosylceramide Dianion [nucleus] + H2O [nucleus] + 0.538539 prot_O35657 [cytoplasm] -> N-Acetylneuraminate [nucleus] + Ganglioside Gm1 [nucleus]
   Genes: Neu1

170. Sphingoid base phosphate phosphatase  sphinganine 1 phosphatase   endoplasmic reticulum, EC 3.1.3.-, 3.1.3.4
   H2O [endoplasmic_reticulum] + 20.3466 prot_Q3U4P6 [cytoplasm] + (2S,3R)-2-Azaniumyl-3-Hydroxyoctadecyl Phosphate [endoplasmic_reticulum] -> Orthophosphate [endoplasmic_reticulum] + Sphinganine [endoplasmic_reticulum]
   Genes: Sgpp1
   Rhea 27514, 27515; KEGG R06520; MetaNetX MNXR104280

171. Sphingoid base-phosphate phosphatase (sphinganine 1-phosphatase), endoplasmic reticulum, EC 3.1.3.4
   H2O [endoplasmic_reticulum] + 19.4035 prot_Q3U4P6 [cytoplasm] + Sphingosine 1-Phosphate [endoplasmic_reticulum] -> Orthophosphate [endoplasmic_reticulum] + Sphingosine [endoplasmic_reticulum]
   Genes: Sgpp1
   MetaNetX MNXR104282

172. Serine C palmitoyltransferase, EC 2.3.1.50
   H+ + Palmitoyl Coenzyme A (N-C16:0 Coenzyme A) + 9.47601 prot_O35704 + 5.38799 prot_Q3UZQ0 + 11.4513 prot_Q8BG54 + L-Serine -> (2S)-1-Hydroxy-3-Oxooctadecan-2-Aminium + CO2 + CoA  (cytoplasm)
   Genes: Sptlc1 and Sptlc2 and Sptlc3
   Rhea 14761, 14762; KEGG R01281; MetaNetX MNXR104347

173. 3 Dehydrosphinganine reductase, EC 1.1.1.102
   (2S)-1-Hydroxy-3-Oxooctadecan-2-Aminium + H+ + NADPH + 8.87773 prot_Q3TDR0 -> NADP+ + Sphinganine  (cytoplasm)
   Genes: Kdsr
   Rhea 22640, 22641; KEGG R02978; MetaNetX MNXR94866

174. Sphingosine-1-phosphate lyase
   H2O [endoplasmic_reticulum] + 0.0337059 prot_D3YY13 [cytoplasm] + Sphingosine 1-Phosphate [endoplasmic_reticulum] -> Ethanolamine Phosphate [endoplasmic_reticulum] + H+ [endoplasmic_reticulum] + Hexadecanoate (N-C16:0) [endoplasmic_reticulum]
   Genes: Sgpl1
   MetaNetX MNXR104366

175. Sphingomyelin phosphodiesterase 3, neutral membrane (neutral sphingomyelinase II)
   H2O [Golgi] + 0.0113063 prot_Q3US57 [cytoplasm] + Sphingomyelin [Golgi] -> Choline Phosphate [Golgi] + N-Acylsphingosine [Golgi] + H+ [Golgi]
   Genes: Smpd3
   MetaNetX MNXR104449

176. Sphingomyelin phosphodiesterase 3, neutral membrane (neutral sphingomyelinase II)
   H2O [Golgi] + 0.0349757 prot_A0A6I8MWV7 [cytoplasm] + Sphingomyelin [Golgi] -> Choline Phosphate [Golgi] + N-Acylsphingosine [Golgi] + H+ [Golgi]
   Genes: Enpp7
   MetaNetX MNXR104449

177. Sphingomyelin phosphodiesterase 3, neutral membrane (neutral sphingomyelinase II)
   H2O [Golgi] + 0.059009 prot_A0A338P695 [cytoplasm] + Sphingomyelin [Golgi] -> Choline Phosphate [Golgi] + N-Acylsphingosine [Golgi] + H+ [Golgi]
   Genes: Smpd4
   MetaNetX MNXR104449

178. Sphingomyelin phosphodiesterase 3, neutral membrane (neutral sphingomyelinase II)
   H2O [lysosome] + 0.00461951 prot_Q3US57 [cytoplasm] + Sphingomyelin [lysosome] -> Choline Phosphate [lysosome] + N-Acylsphingosine [lysosome] + H+ [lysosome]
   Genes: Smpd3
   MetaNetX MNXR104449

179. Sphingomyelin phosphodiesterase 3, neutral membrane (neutral sphingomyelinase II)
   H2O [lysosome] + 0.0198408 prot_Q04519 [cytoplasm] + Sphingomyelin [lysosome] -> Choline Phosphate [lysosome] + N-Acylsphingosine [lysosome] + H+ [lysosome]
   Genes: Smpd1
   MetaNetX MNXR104449

180. Sphingomyelinase
   H2O + 0.034593 prot_D6RGM4 + Sphingosylphosphorylcholine -> Choline Phosphate + H+ + Sphingosine  (cytoplasm)
   Genes: Smpd2
   MetaNetX MNXR104451

181. Sphingosine Kinase 1
   ATP + Phytosphingosine + 88399.7 prot_O88885 -> ADP + H+ + Phytosphingosine-1-Phosphate  (cytoplasm)
   Genes: Sphk1

182. Sphingosine-1-Phosphate Lyase 1 (Phytosphingosine-1-Phosphate, Cytosol)
   Phytosphingosine-1-Phosphate + 0.912804 prot_standard -> Ethanolamine Phosphate + 2-Hydroxyhexadecanal  (cytoplasm)

183. Sphingosine Kinase 2
   ATP [nucleus] + 214.875 prot_A0A1B0GS43 [cytoplasm] + Sphingosine [nucleus] -> ADP [nucleus] + H+ [nucleus] + Sphingosine 1-Phosphate [nucleus]
   Genes: Sphk2

184. Sphingosine Kinase 2
   ATP [nucleus] + 281.455 prot_A0A1B0GS43 [cytoplasm] + Sphinganine [nucleus] -> ADP [nucleus] + H+ [nucleus] + (2S,3R)-2-Azaniumyl-3-Hydroxyoctadecyl Phosphate [nucleus]
   Genes: Sphk2

185. Neutral Sphingomyelinase
   H2O [nucleus] + 0.487386 prot_Q3US57 [cytoplasm] + Sphingomyelin [nucleus] -> Choline Phosphate [nucleus] + N-Acylsphingosine [nucleus] + H+ [nucleus]
   Genes: Smpd3

186. Ceramide glucosyltransferase
   N-Acylsphingosine [endoplasmic_reticulum] + 259.701 prot_O88693 [cytoplasm] + Uridine-5'-Diphosphate-Glucose [endoplasmic_reticulum] -> D-Glucosyl-N-Acylsphingosine [endoplasmic_reticulum] + H+ [endoplasmic_reticulum] + Uridine Diphosphate [endoplasmic_reticulum]
   Genes: Ugcg
   MetaNetX MNXR143434

187. HMR 0765
   D-Glucosyl-N-Acylsphingosine [endoplasmic_reticulum] + 0.00372633 prot_A0A2I3BRI4 [cytoplasm] + Uridine-5'-Diphosphate-D-Galactose [endoplasmic_reticulum] -> Galactosyl Glucosyl Ceramide [endoplasmic_reticulum] + H+ [endoplasmic_reticulum] + Uridine Diphosphate [endoplasmic_reticulum]
   Genes: Glt8d1

188. HMR 0765
   D-Glucosyl-N-Acylsphingosine [endoplasmic_reticulum] + 145.517 prot_B1ASJ2 [cytoplasm] + Uridine-5'-Diphosphate-D-Galactose [endoplasmic_reticulum] -> Galactosyl Glucosyl Ceramide [endoplasmic_reticulum] + H+ [endoplasmic_reticulum] + Uridine Diphosphate [endoplasmic_reticulum]
   Genes: B4galt2

189. HMR 0765
   D-Glucosyl-N-Acylsphingosine [endoplasmic_reticulum] + 136.375 prot_Q14BT6 [cytoplasm] + Uridine-5'-Diphosphate-D-Galactose [endoplasmic_reticulum] -> Galactosyl Glucosyl Ceramide [endoplasmic_reticulum] + H+ [endoplasmic_reticulum] + Uridine Diphosphate [endoplasmic_reticulum]
   Genes: A4gnt

190. HMR 0765
   D-Glucosyl-N-Acylsphingosine [endoplasmic_reticulum] + 155.323 prot_Q3TPM8 [cytoplasm] + Uridine-5'-Diphosphate-D-Galactose [endoplasmic_reticulum] -> Galactosyl Glucosyl Ceramide [endoplasmic_reticulum] + H+ [endoplasmic_reticulum] + Uridine Diphosphate [endoplasmic_reticulum]
   Genes: B4galt6

191. HMR 0765
   D-Glucosyl-N-Acylsphingosine [endoplasmic_reticulum] + 215.427 prot_Q8BTP0 [cytoplasm] + Uridine-5'-Diphosphate-D-Galactose [endoplasmic_reticulum] -> Galactosyl Glucosyl Ceramide [endoplasmic_reticulum] + H+ [endoplasmic_reticulum] + Uridine Diphosphate [endoplasmic_reticulum]
   Genes: Pigz

192. HMR 0765
   D-Glucosyl-N-Acylsphingosine [endoplasmic_reticulum] + 0.0132211 prot_F6U4D1 [cytoplasm] + Uridine-5'-Diphosphate-D-Galactose [endoplasmic_reticulum] -> Galactosyl Glucosyl Ceramide [endoplasmic_reticulum] + H+ [endoplasmic_reticulum] + Uridine Diphosphate [endoplasmic_reticulum]
   Genes: Glt8d2

193. HMR 0765
   D-Glucosyl-N-Acylsphingosine [endoplasmic_reticulum] + 2.39113 prot_Q3UW35 [cytoplasm] + Uridine-5'-Diphosphate-D-Galactose [endoplasmic_reticulum] -> Galactosyl Glucosyl Ceramide [endoplasmic_reticulum] + H+ [endoplasmic_reticulum] + Uridine Diphosphate [endoplasmic_reticulum]
   Genes: B4galt4

194. HMR 0765
   D-Glucosyl-N-Acylsphingosine [endoplasmic_reticulum] + 0.090107 prot_F8WK01 [cytoplasm] + Uridine-5'-Diphosphate-D-Galactose [endoplasmic_reticulum] -> Galactosyl Glucosyl Ceramide [endoplasmic_reticulum] + H+ [endoplasmic_reticulum] + Uridine Diphosphate [endoplasmic_reticulum]
   Genes: Gcnt7

195. HMR 0765
   D-Glucosyl-N-Acylsphingosine [endoplasmic_reticulum] + 2075.83 prot_A0A1S6GWK0 [cytoplasm] + Uridine-5'-Diphosphate-D-Galactose [endoplasmic_reticulum] -> Galactosyl Glucosyl Ceramide [endoplasmic_reticulum] + H+ [endoplasmic_reticulum] + Uridine Diphosphate [endoplasmic_reticulum]
   Genes: Stt3a

196. HMR 0765
   D-Glucosyl-N-Acylsphingosine [endoplasmic_reticulum] + 0.0244335 prot_B0LAE5 [cytoplasm] + Uridine-5'-Diphosphate-D-Galactose [endoplasmic_reticulum] -> Galactosyl Glucosyl Ceramide [endoplasmic_reticulum] + H+ [endoplasmic_reticulum] + Uridine Diphosphate [endoplasmic_reticulum]
   Genes: Uggt1

197. HMR 0765
   D-Glucosyl-N-Acylsphingosine [endoplasmic_reticulum] + 393.882 prot_A0A1D5RMF7 [cytoplasm] + Uridine-5'-Diphosphate-D-Galactose [endoplasmic_reticulum] -> Galactosyl Glucosyl Ceramide [endoplasmic_reticulum] + H+ [endoplasmic_reticulum] + Uridine Diphosphate [endoplasmic_reticulum]
   Genes: B4galnt3

198. HMR 0765
   D-Glucosyl-N-Acylsphingosine [endoplasmic_reticulum] + 0.0013109 prot_D3Z065 [cytoplasm] + Uridine-5'-Diphosphate-D-Galactose [endoplasmic_reticulum] -> Galactosyl Glucosyl Ceramide [endoplasmic_reticulum] + H+ [endoplasmic_reticulum] + Uridine Diphosphate [endoplasmic_reticulum]
   Genes: B4galt7

199. HMR 0765
   D-Glucosyl-N-Acylsphingosine [endoplasmic_reticulum] + 172.878 prot_Q8C2R7 [cytoplasm] + Uridine-5'-Diphosphate-D-Galactose [endoplasmic_reticulum] -> Galactosyl Glucosyl Ceramide [endoplasmic_reticulum] + H+ [endoplasmic_reticulum] + Uridine Diphosphate [endoplasmic_reticulum]
   Genes: Pigm

200. HMR 0765
   D-Glucosyl-N-Acylsphingosine [endoplasmic_reticulum] + 0.0350412 prot_Q80XU6 [cytoplasm] + Uridine-5'-Diphosphate-D-Galactose [endoplasmic_reticulum] -> Galactosyl Glucosyl Ceramide [endoplasmic_reticulum] + H+ [endoplasmic_reticulum] + Uridine Diphosphate [endoplasmic_reticulum]
   Genes: Ogt

201. HMR 0765
   D-Glucosyl-N-Acylsphingosine [endoplasmic_reticulum] + 95343.7 prot_Q8VI38 [cytoplasm] + Uridine-5'-Diphosphate-D-Galactose [endoplasmic_reticulum] -> Galactosyl Glucosyl Ceramide [endoplasmic_reticulum] + H+ [endoplasmic_reticulum] + Uridine Diphosphate [endoplasmic_reticulum]
   Genes: Gbgt1

202. HMR 0765
   D-Glucosyl-N-Acylsphingosine [endoplasmic_reticulum] + 63.2188 prot_A0A087WQY3 [cytoplasm] + Uridine-5'-Diphosphate-D-Galactose [endoplasmic_reticulum] -> Galactosyl Glucosyl Ceramide [endoplasmic_reticulum] + H+ [endoplasmic_reticulum] + Uridine Diphosphate [endoplasmic_reticulum]
   Genes: B3gnt7

203. HMR 0765
   D-Glucosyl-N-Acylsphingosine [endoplasmic_reticulum] + 155.604 prot_Q9JMK0 [cytoplasm] + Uridine-5'-Diphosphate-D-Galactose [endoplasmic_reticulum] -> Galactosyl Glucosyl Ceramide [endoplasmic_reticulum] + H+ [endoplasmic_reticulum] + Uridine Diphosphate [endoplasmic_reticulum]
   Genes: B4galt5

204. HMR 0765
   D-Glucosyl-N-Acylsphingosine [endoplasmic_reticulum] + 0.385159 prot_A0A0A6YXE7 [cytoplasm] + Uridine-5'-Diphosphate-D-Galactose [endoplasmic_reticulum] -> Galactosyl Glucosyl Ceramide [endoplasmic_reticulum] + H+ [endoplasmic_reticulum] + Uridine Diphosphate [endoplasmic_reticulum]
   Genes: B4galt3

205. HMR 0765
   D-Glucosyl-N-Acylsphingosine [endoplasmic_reticulum] + 170.469 prot_O54905 [cytoplasm] + Uridine-5'-Diphosphate-D-Galactose [endoplasmic_reticulum] -> Galactosyl Glucosyl Ceramide [endoplasmic_reticulum] + H+ [endoplasmic_reticulum] + Uridine Diphosphate [endoplasmic_reticulum]
   Genes: B3galt2

206. HMR 0765
   D-Glucosyl-N-Acylsphingosine [endoplasmic_reticulum] + 48.5694 prot_A0A1Y7VK56 [cytoplasm] + Uridine-5'-Diphosphate-D-Galactose [endoplasmic_reticulum] -> Galactosyl Glucosyl Ceramide [endoplasmic_reticulum] + H+ [endoplasmic_reticulum] + Uridine Diphosphate [endoplasmic_reticulum]
   Genes: B3galnt2

207. HMR 0765
   D-Glucosyl-N-Acylsphingosine [endoplasmic_reticulum] + 0.0700268 prot_Q8BLG5 [cytoplasm] + Uridine-5'-Diphosphate-D-Galactose [endoplasmic_reticulum] -> Galactosyl Glucosyl Ceramide [endoplasmic_reticulum] + H+ [endoplasmic_reticulum] + Uridine Diphosphate [endoplasmic_reticulum]
   Genes: Poglut1

208. HMR 0765
   D-Glucosyl-N-Acylsphingosine [endoplasmic_reticulum] + 2255.62 prot_A0A0R4J0D3 [cytoplasm] + Uridine-5'-Diphosphate-D-Galactose [endoplasmic_reticulum] -> Galactosyl Glucosyl Ceramide [endoplasmic_reticulum] + H+ [endoplasmic_reticulum] + Uridine Diphosphate [endoplasmic_reticulum]
   Genes: Stt3b

209. HMR 0765
   D-Glucosyl-N-Acylsphingosine [endoplasmic_reticulum] + 191.062 prot_Q7TPN3 [cytoplasm] + Uridine-5'-Diphosphate-D-Galactose [endoplasmic_reticulum] -> Galactosyl Glucosyl Ceramide [endoplasmic_reticulum] + H+ [endoplasmic_reticulum] + Uridine Diphosphate [endoplasmic_reticulum]
   Genes: Pigv

210. HMR 0765
   D-Glucosyl-N-Acylsphingosine [endoplasmic_reticulum] + 0.108167 prot_A2A615 [cytoplasm] + Uridine-5'-Diphosphate-D-Galactose [endoplasmic_reticulum] -> Galactosyl Glucosyl Ceramide [endoplasmic_reticulum] + H+ [endoplasmic_reticulum] + Uridine Diphosphate [endoplasmic_reticulum]
   Genes: B4galnt2

211. HMR 0765
   D-Glucosyl-N-Acylsphingosine [endoplasmic_reticulum] + 0.123241 prot_Q765H6 [cytoplasm] + Uridine-5'-Diphosphate-D-Galactose [endoplasmic_reticulum] -> Galactosyl Glucosyl Ceramide [endoplasmic_reticulum] + H+ [endoplasmic_reticulum] + Uridine Diphosphate [endoplasmic_reticulum]
   Genes: Mgat5b

212. HMR 0765
   D-Glucosyl-N-Acylsphingosine [endoplasmic_reticulum] + 80.5903 prot_G3UWI7 [cytoplasm] + Uridine-5'-Diphosphate-D-Galactose [endoplasmic_reticulum] -> Galactosyl Glucosyl Ceramide [endoplasmic_reticulum] + H+ [endoplasmic_reticulum] + Uridine Diphosphate [endoplasmic_reticulum]
   Genes: B3gnt2

213. HMR 0765
   D-Glucosyl-N-Acylsphingosine [endoplasmic_reticulum] + 131.92 prot_O54904 [cytoplasm] + Uridine-5'-Diphosphate-D-Galactose [endoplasmic_reticulum] -> Galactosyl Glucosyl Ceramide [endoplasmic_reticulum] + H+ [endoplasmic_reticulum] + Uridine Diphosphate [endoplasmic_reticulum]
   Genes: B3galt1

214. HMR 0765
   D-Glucosyl-N-Acylsphingosine [endoplasmic_reticulum] + 145.976 prot_O88819 [cytoplasm] + Uridine-5'-Diphosphate-D-Galactose [endoplasmic_reticulum] -> Galactosyl Glucosyl Ceramide [endoplasmic_reticulum] + H+ [endoplasmic_reticulum] + Uridine Diphosphate [endoplasmic_reticulum]
   Genes: Fut9

215. HMR 0765
   D-Glucosyl-N-Acylsphingosine [endoplasmic_reticulum] + 6.44757 prot_Q5F2L2 [cytoplasm] + Uridine-5'-Diphosphate-D-Galactose [endoplasmic_reticulum] -> Galactosyl Glucosyl Ceramide [endoplasmic_reticulum] + H+ [endoplasmic_reticulum] + Uridine Diphosphate [endoplasmic_reticulum]
   Genes: Pofut3

216. HMR 0765
   D-Glucosyl-N-Acylsphingosine [endoplasmic_reticulum] + 141.125 prot_Q3U129 [cytoplasm] + Uridine-5'-Diphosphate-D-Galactose [endoplasmic_reticulum] -> Galactosyl Glucosyl Ceramide [endoplasmic_reticulum] + H+ [endoplasmic_reticulum] + Uridine Diphosphate [endoplasmic_reticulum]
   Genes: Qtgal

217. HMR 0765
   D-Glucosyl-N-Acylsphingosine [endoplasmic_reticulum] + 62.5753 prot_Q1RLK6 [cytoplasm] + Uridine-5'-Diphosphate-D-Galactose [endoplasmic_reticulum] -> Galactosyl Glucosyl Ceramide [endoplasmic_reticulum] + H+ [endoplasmic_reticulum] + Uridine Diphosphate [endoplasmic_reticulum]
   Genes: B3gnt4

218. HMR 0765
   D-Glucosyl-N-Acylsphingosine [endoplasmic_reticulum] + 152.479 prot_Q8BGY6 [cytoplasm] + Uridine-5'-Diphosphate-D-Galactose [endoplasmic_reticulum] -> Galactosyl Glucosyl Ceramide [endoplasmic_reticulum] + H+ [endoplasmic_reticulum] + Uridine Diphosphate [endoplasmic_reticulum]
   Genes: B3gnt5

219. HMR 0765
   D-Glucosyl-N-Acylsphingosine [endoplasmic_reticulum] + 0.0189674 prot_A0A0U1RPU4 [cytoplasm] + Uridine-5'-Diphosphate-D-Galactose [endoplasmic_reticulum] -> Galactosyl Glucosyl Ceramide [endoplasmic_reticulum] + H+ [endoplasmic_reticulum] + Uridine Diphosphate [endoplasmic_reticulum]
   Genes: B3gnt8

220. HMR 0765
   D-Glucosyl-N-Acylsphingosine [endoplasmic_reticulum] + 219.167 prot_Q9JJQ0 [cytoplasm] + Uridine-5'-Diphosphate-D-Galactose [endoplasmic_reticulum] -> Galactosyl Glucosyl Ceramide [endoplasmic_reticulum] + H+ [endoplasmic_reticulum] + Uridine Diphosphate [endoplasmic_reticulum]
   Genes: Pigb

221. HMR 0765
   D-Glucosyl-N-Acylsphingosine [endoplasmic_reticulum] + 148.028 prot_Q3UNJ7 [cytoplasm] + Uridine-5'-Diphosphate-D-Galactose [endoplasmic_reticulum] -> Galactosyl Glucosyl Ceramide [endoplasmic_reticulum] + H+ [endoplasmic_reticulum] + Uridine Diphosphate [endoplasmic_reticulum]
   Genes: B3gnt3

222. HMR 0765
   D-Glucosyl-N-Acylsphingosine [endoplasmic_reticulum] + 154.497 prot_Q11131 [cytoplasm] + Uridine-5'-Diphosphate-D-Galactose [endoplasmic_reticulum] -> Galactosyl Glucosyl Ceramide [endoplasmic_reticulum] + H+ [endoplasmic_reticulum] + Uridine Diphosphate [endoplasmic_reticulum]
   Genes: Fut7

223. HMR 0765
   D-Glucosyl-N-Acylsphingosine [endoplasmic_reticulum] + 0.0209965 prot_A0A1B0GR40 [cytoplasm] + Uridine-5'-Diphosphate-D-Galactose [endoplasmic_reticulum] -> Galactosyl Glucosyl Ceramide [endoplasmic_reticulum] + H+ [endoplasmic_reticulum] + Uridine Diphosphate [endoplasmic_reticulum]
   Genes: B4galnt4

224. HMR 0765
   D-Glucosyl-N-Acylsphingosine [endoplasmic_reticulum] + 124.875 prot_Q9JI67 [cytoplasm] + Uridine-5'-Diphosphate-D-Galactose [endoplasmic_reticulum] -> Galactosyl Glucosyl Ceramide [endoplasmic_reticulum] + H+ [endoplasmic_reticulum] + Uridine Diphosphate [endoplasmic_reticulum]
   Genes: B3galt5

225. HMR 0765
   D-Glucosyl-N-Acylsphingosine [endoplasmic_reticulum] + 192.215 prot_Q8BHT6 [cytoplasm] + Uridine-5'-Diphosphate-D-Galactose [endoplasmic_reticulum] -> Galactosyl Glucosyl Ceramide [endoplasmic_reticulum] + H+ [endoplasmic_reticulum] + Uridine Diphosphate [endoplasmic_reticulum]
   Genes: B3glct

226. HMR 0765
   D-Glucosyl-N-Acylsphingosine [endoplasmic_reticulum] + 188.948 prot_Q921Q3 [cytoplasm] + Uridine-5'-Diphosphate-D-Galactose [endoplasmic_reticulum] -> Galactosyl Glucosyl Ceramide [endoplasmic_reticulum] + H+ [endoplasmic_reticulum] + Uridine Diphosphate [endoplasmic_reticulum]
   Genes: Alg1

227. HMR 0765
   D-Glucosyl-N-Acylsphingosine [endoplasmic_reticulum] + 171.809 prot_Q11127 [cytoplasm] + Uridine-5'-Diphosphate-D-Galactose [endoplasmic_reticulum] -> Galactosyl Glucosyl Ceramide [endoplasmic_reticulum] + H+ [endoplasmic_reticulum] + Uridine Diphosphate [endoplasmic_reticulum]
   Genes: Fut4

228. HMR 0765
   D-Glucosyl-N-Acylsphingosine [endoplasmic_reticulum] + 192.823 prot_B2RRR9 [cytoplasm] + Uridine-5'-Diphosphate-D-Galactose [endoplasmic_reticulum] -> Galactosyl Glucosyl Ceramide [endoplasmic_reticulum] + H+ [endoplasmic_reticulum] + Uridine Diphosphate [endoplasmic_reticulum]
   Genes: Pofut4

229. HMR 0765
   D-Glucosyl-N-Acylsphingosine [endoplasmic_reticulum] + 174658 prot_Q3USF0 [cytoplasm] + Uridine-5'-Diphosphate-D-Galactose [endoplasmic_reticulum] -> Galactosyl Glucosyl Ceramide [endoplasmic_reticulum] + H+ [endoplasmic_reticulum] + Uridine Diphosphate [endoplasmic_reticulum]
   Genes: B3gnt6

230. HMR 0765
   D-Glucosyl-N-Acylsphingosine [endoplasmic_reticulum] + 128.753 prot_Q2NKH9 [cytoplasm] + Uridine-5'-Diphosphate-D-Galactose [endoplasmic_reticulum] -> Galactosyl Glucosyl Ceramide [endoplasmic_reticulum] + H+ [endoplasmic_reticulum] + Uridine Diphosphate [endoplasmic_reticulum]
   Genes: Glt6d1

231. HMR 0765
   D-Glucosyl-N-Acylsphingosine [endoplasmic_reticulum] + 260.799 prot_Q91X88 [cytoplasm] + Uridine-5'-Diphosphate-D-Galactose [endoplasmic_reticulum] -> Galactosyl Glucosyl Ceramide [endoplasmic_reticulum] + H+ [endoplasmic_reticulum] + Uridine Diphosphate [endoplasmic_reticulum]
   Genes: Pomgnt1

232. HMR 0765
   D-Glucosyl-N-Acylsphingosine [endoplasmic_reticulum] + 0.0803136 prot_Q9D4R2 [cytoplasm] + Uridine-5'-Diphosphate-D-Galactose [endoplasmic_reticulum] -> Galactosyl Glucosyl Ceramide [endoplasmic_reticulum] + H+ [endoplasmic_reticulum] + Uridine Diphosphate [endoplasmic_reticulum]
   Genes: Mgat4d

233. HMR 0765
   D-Glucosyl-N-Acylsphingosine [endoplasmic_reticulum] + 0.0296697 prot_F8WI62 [cytoplasm] + Uridine-5'-Diphosphate-D-Galactose [endoplasmic_reticulum] -> Galactosyl Glucosyl Ceramide [endoplasmic_reticulum] + H+ [endoplasmic_reticulum] + Uridine Diphosphate [endoplasmic_reticulum]
   Genes: B3gnt9

234. HMR 0765
   D-Glucosyl-N-Acylsphingosine [endoplasmic_reticulum] + 0.0153913 prot_Q05CE5 [cytoplasm] + Uridine-5'-Diphosphate-D-Galactose [endoplasmic_reticulum] -> Galactosyl Glucosyl Ceramide [endoplasmic_reticulum] + H+ [endoplasmic_reticulum] + Uridine Diphosphate [endoplasmic_reticulum]
   Genes: B4galt1

235. HMR 0765
   D-Glucosyl-N-Acylsphingosine [endoplasmic_reticulum] + 0.0221317 prot_F6X3X7 [cytoplasm] + Uridine-5'-Diphosphate-D-Galactose [endoplasmic_reticulum] -> Galactosyl Glucosyl Ceramide [endoplasmic_reticulum] + H+ [endoplasmic_reticulum] + Uridine Diphosphate [endoplasmic_reticulum]
   Genes: Uggt2

236. HMR 0765
   D-Glucosyl-N-Acylsphingosine [endoplasmic_reticulum] + 4.12992 prot_Q497P0 [cytoplasm] + Uridine-5'-Diphosphate-D-Galactose [endoplasmic_reticulum] -> Galactosyl Glucosyl Ceramide [endoplasmic_reticulum] + H+ [endoplasmic_reticulum] + Uridine Diphosphate [endoplasmic_reticulum]
   Genes: Galntl5

237. HMR 0765
   D-Glucosyl-N-Acylsphingosine [endoplasmic_reticulum] + 6.03738 prot_Q80VA0 [cytoplasm] + Uridine-5'-Diphosphate-D-Galactose [endoplasmic_reticulum] -> Galactosyl Glucosyl Ceramide [endoplasmic_reticulum] + H+ [endoplasmic_reticulum] + Uridine Diphosphate [endoplasmic_reticulum]
   Genes: Galnt7

Subsystem: Sphingolipid metabolism